Tyrosine, Tryptophan, and Phenylalanine Metabolism in an organism or community that the file does not name
Subsystem of SRR9222464.asm1 (Gibbons-Lab/2021_microbiome_course_data), a genome-scale metabolic model of an organism or community that the file does not name. It holds 19 reactions and 17 genes.
The model file names no subsystems; reactions are grouped by the subsystem or pathway that their identifiers have in BiGG, VMH, KEGG or MetaCyc, so a group may be only a fragment of its pathway.

1. 3-deoxy-D-arabino-heptulosonate 7-phosphate synthetase (DDPA), EC 2.5.1.54
   D-Erythrose 4-phosphate + H2O + Phosphoenolpyruvate → 2-Dehydro-3-deoxy-D-arabino-heptonate 7-phosphate + Phosphate  (cytosol)
   Genes: k141_125_51 or k141_69_23

2. 3-dehydroquinate synthase (DHQS), EC 4.2.3.4
   2-Dehydro-3-deoxy-D-arabino-heptonate 7-phosphate → 3-Dehydroquinate + Phosphate  (cytosol)
   Genes: k141_69_19

3. 3-dehydroquinate dehydratase, irreversible (DHQTi), EC 4.2.1.10
   3-Dehydroquinate → 3-Dehydroshikimate + H2O  (cytosol)
   Genes: k141_168_22 or k141_55_17 or k141_69_19

4. Shikimate dehydrogenase (SHK3Dr), EC 1.1.1.25, 1.1.1.282
   3-Dehydroshikimate + H+ + Nicotinamide adenine dinucleotide phosphate - reduced ⇌ Nicotinamide adenine dinucleotide phosphate + Shikimate  (cytosol)
   Genes: k141_69_19 or k141_69_21

5. Shikimate kinase (SHKK), EC 2.7.1.71
   ATP + Shikimate → ADP + H+ + Shikimate 5-phosphate  (cytosol)
   Genes: k141_69_19 or k141_69_21

6. 3-phosphoshikimate 1-carboxyvinyltransferase (PSCVT), EC 2.5.1.19
   Phosphoenolpyruvate + Shikimate 5-phosphate ⇌ 5-O-(1-Carboxyvinyl)-3-phosphoshikimate + Phosphate  (cytosol)
   Genes: k141_69_19 or k141_69_24

7. Chorismate synthase (CHORS), EC 4.2.3.5
   5-O-(1-Carboxyvinyl)-3-phosphoshikimate → Chorismate + Phosphate  (cytosol)
   Genes: k141_69_20

8. Chorismate mutase (CHORM), EC 5.4.99.5
   Chorismate → Prephenate  (cytosol)
   Genes: k141_125_51 or k141_12_61 or k141_69_18

9. Prephenate dehydrogenase (PPND), EC 1.3.1.12
   Nicotinamide adenine dinucleotide + Prephenate → 3-(4-Hydroxyphenyl)pyruvate + CO2 + Nicotinamide adenine dinucleotide - reduced  (cytosol)
   Genes: k141_69_24 or k141_69_25

10. Tyrosine transaminase (TYRTA), EC 2.6.1.1, 2.6.1.5, 2.6.1.57, 2.6.1.9
   2-Oxoglutarate + L-Tyrosine ⇌ 3-(4-Hydroxyphenyl)pyruvate + L-Glutamate  (cytosol)
   Genes: k141_106_19 or k141_106_21 or k141_131_250 or k141_141_58 or k141_157_8 or k141_55_14

11. Tyrosine transaminase  irreversible (TYRTAi), EC 2.6.1.1, 2.6.1.5, 2.6.1.57, 2.6.1.9
   3-(4-Hydroxyphenyl)pyruvate + L-Glutamate → 2-Oxoglutarate + L-Tyrosine  (cytosol)
   Genes: k141_106_21 or k141_141_58

12. Phenylalanine transaminase (PHETA1), EC 2.6.1.1, 2.6.1.5, 2.6.1.57, 2.6.1.9
   2-Oxoglutarate + L-Phenylalanine ⇌ L-Glutamate + Phenylpyruvate  (cytosol)
   Genes: k141_106_19 or k141_106_21 or k141_131_250 or k141_141_58 or k141_157_8 or k141_55_14

13. Prephenate dehydratase (PPNDH), EC 4.2.1.51, 4.2.1.91
   H+ + Prephenate → CO2 + H2O + Phenylpyruvate  (cytosol)
   Genes: k141_69_18

14. Quinate dehydrogenase (QUINDH), EC 1.1.1.24, 1.1.1.282
   Nicotinamide adenine dinucleotide + Quinate → 3-Dehydroquinate + H+ + Nicotinamide adenine dinucleotide - reduced  (cytosol)
   Genes: k141_69_21

15. Quinate dehydrogenase (NADP) (QUINDHyi)
   Nicotinamide adenine dinucleotide phosphate + Quinate → 3-Dehydroquinate + H+ + Nicotinamide adenine dinucleotide phosphate - reduced  (cytosol)
   Genes: k141_69_21

16. Anthranilate phosphoribosyltransferase (ANPRT), EC 2.4.2.18
   Anthranilate + 5-Phospho-alpha-D-ribose 1-diphosphate → Diphosphate + N-(5-Phospho-D-ribosyl)anthranilate  (cytosol)

17. Phosphoribosylanthranilate isomerase (irreversible) (PRAIi), EC 5.3.1.24
   N-(5-Phospho-D-ribosyl)anthranilate → 1-(2-Carboxyphenylamino)-1-deoxy-D-ribulose 5-phosphate  (cytosol)

18. Indole-3-glycerol-phosphate synthase (IGPS), EC 4.1.1.48
   1-(2-Carboxyphenylamino)-1-deoxy-D-ribulose 5-phosphate + H+ → C'-(3-Indolyl)-glycerol 3-phosphate + CO2 + H2O  (cytosol)

19. Tryptophan synthase (indoleglycerol phosphate) (TRPS1), EC 4.2.1.20
   C'-(3-Indolyl)-glycerol 3-phosphate + L-Serine → Glyceraldehyde 3-phosphate + H2O + L-Tryptophan  (cytosol)